568703.30 (emmamglass/ProbioticsAndWomensHealth): Pantothenate and CoA biosynthesis
Organism: Lacticaseibacillus rhamnosus GG
10 reactions and 6 genes.
The model file names no subsystems; reactions are grouped by the subsystem or pathway that their identifiers have in BiGG, VMH, KEGG or MetaCyc, so a group may be only a fragment of its pathway.
Identifiers like lrh:LGG_01969 are KEGG genes, often of other species, which seem to stand in for this genome's matching genes.

- Pantetheine + ATP ⇌ Phosphopantetheine + ADP + H+ in the cytosol. ATP:pantothenate 4'-phosphotransferase (EC 2.7.1.33, 2.7.1.34), encoded by lrh:LGG_01969.
- ATP + Phosphopantetheine → PPi + Dephospho-CoA in the cytosol. Pantetheine-Phosphate Adenylyltransferase (EC 2.7.7.3), encoded by lrh:LGG_01332.
- ATP + Dephospho-CoA → ADP + CoA + H+ in the cytosol. Dephospho-Coa Kinase (EC 2.7.1.24), encoded by lrh:LGG_01759.
- N-Pantothenoylcysteine + ATP ⇌ (R)-4'-Phosphopantothenoyl-L-cysteine + ADP + H+ in the cytosol. ATP:pantothenate 4'-phosphotransferase (EC 2.7.1.33), encoded by lrh:LGG_01969.
- (R)-4'-Phosphopantothenoyl-L-cysteine + H+ → CO2 + Phosphopantetheine in the cytosol. N-[(R)-4'-Phosphopantothenoyl]-L-cysteine carboxy-lyase (EC 4.1.1.36), encoded by lrh:LGG_01672.
- 2 Pyruvate + H+ → ALCTT + CO2 in the cytosol. Acetolactate Synthase (EC 2.2.1.6), encoded by lrh:LGG_01899.
- apo-ACP + CoA ⇌ Adenosine 3-5-bisphosphate + ACP in the cytosol. CoA:apo-[acyl-carrier-protein] pantetheinephosphotransferase (EC 2.7.8.-, 2.7.8.7), encoded by lrh:LGG_02537.
- PAN [extracellular] + H2O [cytosol] + ATP [cytosol] → ADP [cytosol] + Phosphate [cytosol] + H+ [cytosol] + PAN [cytosol]. ATP:pantothenate 4-phosphotransferase, no gene assigned.
- PAN + ATP ⇌ 4-phosphopantothenate + ADP + H+ in the cytosol. ATP:pantothenate 4'-phosphotransferase (EC 2.7.1.33), encoded by lrh:LGG_01969.
- 4-phosphopantothenate + CTP + L-Cysteine → PPi + CMP + 2 H+ + (R)-4'-Phosphopantothenoyl-L-cysteine in the cytosol. (R)-4'-Phosphopantothenate:L-Cysteine Ligase (EC 6.3.2.5), encoded by lrh:LGG_01672.

Genes: lrh:LGG_01759, lrh:LGG_01969, lrh:LGG_01899, lrh:LGG_01672, lrh:LGG_01332, lrh:LGG_02537